Glycerolipid metabolism in Gardnerella vaginalis
Subsystem of 2702.172 (emmamglass/Gardnerella_Pangenome), a genome-scale metabolic model of Gardnerella vaginalis. It holds 8 reactions and 11 genes.
The model file names no subsystems; reactions are grouped by the subsystem or pathway that their identifiers have in BiGG, VMH, KEGG or MetaCyc, so a group may be only a fragment of its pathway.
Gene identifiers with a prefix, such as goq:ACH46_11765, appear to be sequence matches in KEGG and can belong to other species.

reaction | equation | compartment | EC | gene rule | PMID
rxn00610_c: Sn-Glycerol-3-Phosphate Phosphohydrolase | Glycerol-3-phosphate + H2O -> Glycerol + Phosphate | cytosol | 3.1.3.21 | goq:ACH46_11765 or gvh:HMPREF9231_0959 | -
rxn15469_c: Digalactosyl-diacylglycerol galactohydrolase | 2,3-Di-O-acyl-1-O-(6-O-alpha-D-galactosyl-beta-D-galactosyl)-D- glycerol + H2O <-> MGDG + alpha-D-Galactose | cytosol | 3.2.1.22 | bcor:BCOR_0138 | -
rxn06850_c: Phosphatidylglycerol:Membrane-Derived-Oligosaccharide-D-Glucose Glycerophosphotransferase | Diglucosyl-diacylglycerol + Phosphatidylglycerol <-> Glycerophosphoglycoglycerolipid + 1,2-Diacyl-sn-glycerol | cytosol | 2.7.8.20 | ctet:BN906_02139 | -
rxn06219_c: UDPglucose:1,2-diacylglycerol 3-D-glucosyltransferase | UDP-glucose + 1,2-Diacyl-sn-glycerol <-> Glcbeta1->3acyl2Gro + UDP | cytosol | 2.4.1.157, 2.4.1.336 | mpz:Marpi_0366 or gvg:HMPREF0421_20434 | -
rxn06139_c: ATP:1,2-diacylglycerol 3-phosphotransferase | ATP + 1,2-Diacyl-sn-glycerol <-> ADP + H+ + 1,2-diacyl-sn-glycerol 3-phosphate | cytosol | 2.7.1.107 | apr:Apre_0330 or bdn:BBDE_0462 | -
rxn06140_c: Acyl-Coa:1-Acyl-Sn-Glycerol-3-Phosphate 2-O-Acyltransferase | CoA + 2 H+ + 1,2-diacyl-sn-glycerol 3-phosphate <-> 1-Acyl-sn-glycerol 3-phosphate + Acyl-CoA | cytosol | 2.3.1.51 | gvg:HMPREF0421_20601 or aey:CDG81_06980 | -
rxn15536_c: Diacylglycerol Acylhydrolase | H2O + 1,2-Diacyl-sn-glycerol <-> Glyceride + Carboxylic acid + H+ | cytosol | 3.1.1.3, 3.1.1.79 | pbw:D172_005850 | -
rxn15315_c: Triacylglycerol acylhydrolase | Triglyceride + H2O <-> 1,2-Diacyl-sn-glycerol + Fatty acid + H+ | cytosol | 3.1.1.3 | pbw:D172_005850 | -